939 (emmaatlls/git_repository_emma): Fructose and mannose metabolism
Organism: an organism or community that the file does not name
4 reactions and 6 genes.
The model file names no subsystems; reactions are grouped by the subsystem or pathway that their identifiers have in BiGG, VMH, KEGG or MetaCyc, so a group may be only a fragment of its pathway.

1. A6PAG
   ATP + D-Galactose => ADP + D-Galactose 6-phosphate + H+  (cytosol)

2. D Fructose 1 phosphate D glyceraldehyde 3 phosphate lyase, EC 4.1.2.13
   D-Fructose 1-phosphate <=> Dihydroxyacetone phosphate + D-Glyceraldehyde  (cytosol)
   Genes: GFFONJ_01690 or GFFONJ_04205

3. Mannose 1 phosphate guanylyltransferase, EC 2.7.7.13
   GTP + H+ + D-Mannose 1-phosphate => GDP-D-mannose + Diphosphate  (cytosol)
   Genes: GFFONJ_01040 or GFFONJ_01551 or GFFONJ_01873

4. D sorbitol dehydrogenase  D fructose producing, EC 1.1.1.14, 1.1.1.15
   Nicotinamide adenine dinucleotide + D-Sorbitol => D-Fructose + H+ + Nicotinamide adenine dinucleotide - reduced  (cytosol)
   Genes: GFFONJ_02728